Phenylalanine, tyrosine and tryptophan biosynthesis - Lactococcus lactis subsp. lactis KLDS 4.0325
KEGG pathway lld00400
Organism: Lactococcus lactis subsp. lactis KLDS 4.0325 (Prokaryotes > Bacteria > Bacilli > Lactococcus)
The steps and any description are KEGG's general ones. This genome's genes are matched to them by orthology.
Class: Metabolism > Amino acid metabolism

[Tryptophan biosynthesis, chorismate => tryptophan (module M00023, complete in this genome)]
Step 1: Chorismate => Anthranilate. Chorismate + Ammonia <=> Anthranilate + Pyruvate + H2O (R00985, EC 4.1.3.27). Catalysed by anthranilate synthase component I: P620_08035; anthranilate synthase component II: P620_08030. Alternatively: Chorismate + L-Glutamine <=> Anthranilate + Pyruvate + L-Glutamate (R00986, EC 4.1.3.27). Catalysed by anthranilate synthase component I: P620_08035; anthranilate synthase component II: P620_08030.
Step 2: Anthranilate <=> N-(5-Phospho-D-ribosyl)anthranilate. N-(5-Phospho-D-ribosyl)anthranilate + Diphosphate <=> Anthranilate + 5-Phospho-alpha-D-ribose 1-diphosphate (R01073, EC 2.4.2.18). Catalysed by anthranilate phosphoribosyltransferase: trpD (P620_08025).
Step 3: N-(5-Phospho-D-ribosyl)anthranilate <=> 1-(2-Carboxyphenylamino)-1-deoxy-D-ribulose 5-phosphate (R03509, EC 5.3.1.24). Catalysed by phosphoribosylanthranilate isomerase: P620_08015.
Step 4: 1-(2-Carboxyphenylamino)-1-deoxy-D-ribulose 5-phosphate <=> Indoleglycerol phosphate. 1-(2-Carboxyphenylamino)-1-deoxy-D-ribulose 5-phosphate <=> Indoleglycerol phosphate + CO2 + H2O (R03508, EC 4.1.1.48). Catalysed by indole-3-glycerol phosphate synthase: P620_08020.
Step 5: Indoleglycerol phosphate <=> L-Tryptophan. L-Serine + Indoleglycerol phosphate <=> L-Tryptophan + D-Glyceraldehyde 3-phosphate + H2O (R02722, EC 4.2.1.20). Catalysed by tryptophan synthase alpha chain: P620_07995; tryptophan synthase beta chain: trpB (P620_08000).

[Shikimate pathway, phosphoenolpyruvate + erythrose-4P => chorismate (module M00022, partly present)]
Step 1: Phosphoenolpyruvate + D-Erythrose 4-phosphate => 2-Dehydro-3-deoxy-D-arabino-heptonate 7-phosphate. Phosphoenolpyruvate + D-Erythrose 4-phosphate + H2O <=> 2-Dehydro-3-deoxy-D-arabino-heptonate 7-phosphate + Orthophosphate (R01826, EC 2.5.1.54). Catalysed by 3-deoxy-7-phosphoheptulonate synthase: P620_00690, P620_07110.
Step 2: 2-Dehydro-3-deoxy-D-arabino-heptonate 7-phosphate => 3-Dehydroquinate. 2-Dehydro-3-deoxy-D-arabino-heptonate 7-phosphate <=> 3-Dehydroquinate + Orthophosphate (R03083, EC 4.2.3.4). Catalysed by 3-dehydroquinate synthase: P620_09945.
Step 3: 3-Dehydroquinate <=> 3-Dehydroshikimate. 3-Dehydroquinate <=> 3-Dehydroshikimate + H2O (R03084, EC 4.2.1.10). Catalysed by 3-dehydroquinate dehydratase I: P620_09240.
Step 4: 3-Dehydroshikimate <=> Shikimate. Reaction R02413. No gene is listed for this step.
Step 5: Shikimate => Shikimate 3-phosphate. ATP + Shikimate <=> ADP + Shikimate 3-phosphate (R02412, EC 2.7.1.71). Catalysed by shikimate kinase: P620_09875.
Step 6: Shikimate 3-phosphate <=> 5-O-(1-Carboxyvinyl)-3-phosphoshikimate. Phosphoenolpyruvate + Shikimate 3-phosphate <=> Orthophosphate + 5-O-(1-Carboxyvinyl)-3-phosphoshikimate (R03460, EC 2.5.1.19). Catalysed by 3-phosphoshikimate 1-carboxyvinyltransferase: aroA (P620_09880).
Step 7: 5-O-(1-Carboxyvinyl)-3-phosphoshikimate => Chorismate. 5-O-(1-Carboxyvinyl)-3-phosphoshikimate <=> Chorismate + Orthophosphate (R01714, EC 4.2.3.5). Catalysed by chorismate synthase: P620_09925.

[Phenylalanine biosynthesis, chorismate => phenylpyruvate => phenylalanine (module M00024, partly present)]
Step 1: Chorismate <=> Prephenate (R01715, EC 5.4.99.5). Catalysed by chorismate mutase: P620_12900.
Step 2: Prephenate => Phenylpyruvate. Prephenate <=> Phenylpyruvate + H2O + CO2 (R01373, EC 4.2.1.51). Catalysed by prephenate dehydratase: P620_09870.
Step 3: Phenylpyruvate <=> L-Phenylalanine. L-Phenylalanine + 2-Oxoglutarate <=> Phenylpyruvate + L-Glutamate (R00694, EC 2.6.1.9). Catalysed by histidinol-phosphate aminotransferase: P620_06855.

[Tyrosine biosynthesis, chorismate => HPP => tyrosine (module M00025, partly present)]
Step 1: Chorismate <=> Prephenate. Reaction R01715 (P620_12900), as in step 1 of module M00024.
Step 2: Prephenate <=> 3-(4-Hydroxyphenyl)pyruvate. Prephenate + NAD+ <=> 3-(4-Hydroxyphenyl)pyruvate + CO2 + NADH + H+ (R01728, EC 1.3.1.12). Catalysed by prephenate dehydrogenase: P620_09885.
Step 3: 3-(4-Hydroxyphenyl)pyruvate <=> L-Tyrosine. L-Tyrosine + 2-Oxoglutarate <=> 3-(4-Hydroxyphenyl)pyruvate + L-Glutamate (R00734, EC 2.6.1.9). Catalysed by histidinol-phosphate aminotransferase: P620_06855.

[Further reactions]
  L-Arogenate => L-Phenylalanine. L-Arogenate <=> L-Phenylalanine + H2O + CO2 (R00691, EC 4.2.1.51). Catalysed by prephenate dehydratase: P620_09870.
  Indoleglycerol phosphate <=> Indole. Indoleglycerol phosphate <=> Indole + D-Glyceraldehyde 3-phosphate (R02340, EC 4.2.1.20). Catalysed by tryptophan synthase alpha chain: P620_07995; tryptophan synthase beta chain: trpB.
  Indole => L-Tryptophan. L-Serine + Indole <=> L-Tryptophan + H2O (R00674, EC 4.2.1.20). Catalysed by tryptophan synthase alpha chain: P620_07995; tryptophan synthase beta chain: trpB.

[Modules complete in this genome]
  Tryptophan biosynthesis, chorismate => tryptophan (M00023)
